One subsystem of Psimiae_withATPM (gestrellaa/p_simiae_modeling), a genome-scale metabolic model of an organism or community that the file does not name: 38 reactions and 63 genes.
The model file names no subsystems; reactions are grouped by the subsystem or pathway that their identifiers have in BiGG, VMH, KEGG or MetaCyc, so a group may be only a fragment of its pathway.

reaction | equation | compartment | EC | gene rule | PMID
trans-4-Hydroxy-L-proline 2-epimerase | trans-4-Hydroxy-L-proline <=> cis-4-Hydroxy-D-proline | cytosol | 5.1.1.8 | psimiae_utrecht_RASTtk.CDS.2848 | -
Creatinine iminohydrolase | H2O + H+ + Creatinine <=> NH3 + N-Methylhydantoin | cytosol | 3.5.4.1, 3.5.4.21 | psimiae_utrecht_RASTtk.CDS.1946 | -
1-Pyrroline-4-hydroxy-2-carboxylate aminohydrolase (decyclizing) | NH3 + 2,5-Dioxopentanoate => H2O + H+ + 1-Pyrroline-4-hydroxy-2-carboxylate | cytosol | 3.5.4.22 | psimiae_utrecht_RASTtk.CDS.2849 | -
L-Arginine iminohydrolase | H2O + L-Arginine => NH3 + Citrulline | cytosol | 3.5.3.6 | psimiae_utrecht_RASTtk.CDS.4429 | -
N-acetyl-L-citrulline amidohydrolase | H2O + N-Acetyl-L-citrulline <=> Acetate + Citrulline | cytosol | 3.5.1.16 | psimiae_utrecht_RASTtk.CDS.5406 | -
N2-Acetyl-L-ornithine amidohydrolase | H2O + N-Acetylornithine <=> Acetate + Ornithine | cytosol | 3.5.1.16, 3.5.1.14 | psimiae_utrecht_RASTtk.CDS.5406 | -
N2-Acetyl-L-ornithine:L-glutamate N-acetyltransferase | L-Glutamate + N-Acetylornithine <=> Ornithine + N-Acetyl-L-glutamate | cytosol | 2.3.1.35 | psimiae_utrecht_RASTtk.CDS.4470 | -
L-ornithine carboxy-lyase (putrescine-forming) | Ornithine + H+ => CO2 + Putrescine | cytosol | 4.1.1.17 | psimiae_utrecht_RASTtk.CDS.794 | -
carboxyspermidine:NADP+ oxidoreductase | NADPH + H+ + Putrescine + L-Aspartate4-semialdehyde <=> H2O + NADP + (2S)-2-amino-5-[(3-aminopropyl)amino]pentanoate | cytosol | 1.5.1.43, 1.5.1.- | psimiae_utrecht_RASTtk.CDS.3074 | -
carboxyspermidine carboxy-lyase (spermidine-forming) | H+ + (2S)-2-amino-5-[(3-aminopropyl)amino]pentanoate => CO2 + Spermidine | cytosol | 4.1.1.-, 4.1.1.96 | psimiae_utrecht_RASTtk.CDS.3073 | -
putrescine:2-oxoglutarate aminotransferase | 2-Oxoglutarate + Putrescine => L-Glutamate + 4-Aminobutanal | cytosol | 2.6.1.29, 2.6.1.82 | - | -
N2-succinyl-L-ornithine:2-oxoglutarate 5-aminotransferase | 2-Oxoglutarate + N2-Succinyl-L-ornithine <=> L-Glutamate + N-Succinyl-L-glutamate 5-semialdehyde | cytosol | 2.6.1.81, 2.6.1.13 | psimiae_utrecht_RASTtk.CDS.4303 | -
ATP:L-glutamate 5-phosphotransferase | ATP + L-Glutamate => ADP + L-Glutamyl 5-phosphate | cytosol | 2.7.2.11 | psimiae_utrecht_RASTtk.CDS.4663 | -
L-glutamate-5-semialdehyde:NADP+ 5-oxidoreductase (phosphorylating) | NADPH + H+ + L-Glutamyl 5-phosphate => NADP + Phosphate + L-Glutamate5-semialdehyde | cytosol | 1.2.1.41 | psimiae_utrecht_RASTtk.CDS.4903 | -
L-glutamate 5-semialdehyde dehydratase (spontaneous) | L-Glutamate5-semialdehyde => H2O + H+ + 1-Pyrroline-5-carboxylate | cytosol | - | - | -
Proline dehydrogenase | FAD + L-Proline <=> FADH2 + 1-Pyrroline-5-carboxylate | cytosol | 1.5.99.8 | psimiae_utrecht_RASTtk.CDS.437 | -
L-Proline:NADP+ 5-oxidoreductase | NADP + L-Proline <=> NADPH + 2 H+ + 1-Pyrroline-5-carboxylate | cytosol | 1.5.1.2 | psimiae_utrecht_RASTtk.CDS.2901 and psimiae_utrecht_RASTtk.CDS.5308 | -
L-Proline:NAD+ 5-oxidoreductase | NAD + L-Proline <=> NADH + 2 H+ + 1-Pyrroline-5-carboxylate | cytosol | 1.5.1.2 | psimiae_utrecht_RASTtk.CDS.2901 and psimiae_utrecht_RASTtk.CDS.5308 | -
L-Glutamate 5-semialdehyde:NAD+ oxidoreductase | H2O + NAD + L-Glutamate5-semialdehyde => NADH + L-Glutamate + 2 H+ | cytosol | 1.2.1.88, 1.5.1.12 | psimiae_utrecht_RASTtk.CDS.437 | -
Acetyl-CoA:L-glutamate N-acetyltransferase | Acetyl-CoA + L-Glutamate => CoA + H+ + N-Acetyl-L-glutamate | cytosol | 2.3.1.1 | (psimiae_utrecht_RASTtk.CDS.5405 and psimiae_utrecht_RASTtk.CDS.4470) or (psimiae_utrecht_RASTtk.CDS.2551 and psimiae_utrecht_RASTtk.CDS.3157 and psimiae_utrecht_RASTtk.CDS.3717 and psimiae_utrecht_RASTtk.CDS.2936 and psimiae_utrecht_RASTtk.CDS.1089 and psimiae_utrecht_RASTtk.CDS.4851 and psimiae_utrecht_RASTtk.CDS.4920 and psimiae_utrecht_RASTtk.CDS.3065 and psimiae_utrecht_RASTtk.CDS.3148 and psimiae_utrecht_RASTtk.CDS.3490 and psimiae_utrecht_RASTtk.CDS.2775 and psimiae_utrecht_RASTtk.CDS.4353) | -
ATP:N-acetyl-L-glutamate 5-phosphotransferase | ATP + N-Acetyl-L-glutamate <=> ADP + n-acetylglutamyl-phosphate | cytosol | 2.7.2.8 | psimiae_utrecht_RASTtk.CDS.5524 | -
N-acetyl-L-glutamate-5-semialdehyde:NADP+ 5-oxidoreductase (phosphrylating) | NADPH + H+ + n-acetylglutamyl-phosphate => NADP + Phosphate + 2-Acetamido-5-oxopentanoate | cytosol | 1.2.1.38 | psimiae_utrecht_RASTtk.CDS.5090 | -
N2-Acetyl-L-ornithine:2-oxoglutarate aminotransferase | 2-Oxoglutarate + N-Acetylornithine <=> L-Glutamate + 2-Acetamido-5-oxopentanoate | cytosol | 2.6.1.11 | psimiae_utrecht_RASTtk.CDS.5148 and psimiae_utrecht_RASTtk.CDS.1598 | -
N-succinyl-L-glutamate amidohydrolase | H2O + N-Succinyl-L-glutamate <=> L-Glutamate + Succinate | cytosol | 3.5.1.96 | psimiae_utrecht_RASTtk.CDS.4297 | -
N-succinyl-L-glutamate 5-semialdehyde:NAD+ oxidoreductase | H2O + NAD + N-Succinyl-L-glutamate 5-semialdehyde => NADH + 2 H+ + N-Succinyl-L-glutamate | cytosol | 1.2.1.-, 1.2.1.71 | psimiae_utrecht_RASTtk.CDS.4300 | -
4-Aminobutyraldehyde:NAD+ oxidoreductase | H2O + NADP + 4-Aminobutanal => NADPH + 2 H+ + GABA | cytosol | 1.2.1.3 | psimiae_utrecht_RASTtk.CDS.2214 and psimiae_utrecht_RASTtk.CDS.5331 and psimiae_utrecht_RASTtk.CDS.3462 and psimiae_utrecht_RASTtk.CDS.2916 and psimiae_utrecht_RASTtk.CDS.4916 and psimiae_utrecht_RASTtk.CDS.5514 | -
4-Guanidinobutanoate amidinohydrolase | H2O + 4-Guanidinobutanoate <=> Urea + GABA | cytosol | 3.5.3.7 | psimiae_utrecht_RASTtk.CDS.4002 | -
4-aminobutanal:NAD+ 1-oxidoreductase | H2O + NAD + 4-Aminobutanal => NADH + 2 H+ + GABA | cytosol | 1.2.1.19, 1.2.1.3, 1.2.1.- | (psimiae_utrecht_RASTtk.CDS.2214 and psimiae_utrecht_RASTtk.CDS.5331 and psimiae_utrecht_RASTtk.CDS.3462 and psimiae_utrecht_RASTtk.CDS.2916 and psimiae_utrecht_RASTtk.CDS.4916 and psimiae_utrecht_RASTtk.CDS.5514) or (psimiae_utrecht_RASTtk.CDS.1182 and psimiae_utrecht_RASTtk.CDS.1187) | -
L-ornithine ammonia-lyase (cyclizing; L-proline-forming) | Ornithine => NH3 + L-Proline | cytosol | 4.3.1.12 | psimiae_utrecht_RASTtk.CDS.2164 and psimiae_utrecht_RASTtk.CDS.3492 and psimiae_utrecht_RASTtk.CDS.5178 | -
Carbamoyl-phosphate:L-ornithine carbamoyltransferase | Ornithine + Carbamoylphosphate => Phosphate + H+ + Citrulline | cytosol | 2.1.3.3 | psimiae_utrecht_RASTtk.CDS.1119 and psimiae_utrecht_RASTtk.CDS.4430 | -
4-Guanidinobutanamide amidohydrolase | H2O + 4-Guanidinobutanamide => NH3 + 4-Guanidinobutanoate | cytosol | 3.5.1.4 | psimiae_utrecht_RASTtk.CDS.5140 and psimiae_utrecht_RASTtk.CDS.4583 and psimiae_utrecht_RASTtk.CDS.2313 | -
L-arginine carboxy-lyase (agmatine-forming) | L-Arginine + H+ => CO2 + Agmatine | cytosol | 4.1.1.19 | psimiae_utrecht_RASTtk.CDS.602 | -
Agmatine iminohydrolase | H2O + Agmatine => NH3 + N-Carbamoylputrescine | cytosol | 3.5.3.12 | psimiae_utrecht_RASTtk.CDS.267 | -
N-Carbamoylputrescine amidohydrolase | H2O + 2 H+ + N-Carbamoylputrescine => CO2 + NH3 + Putrescine | cytosol | 3.5.1.53 | psimiae_utrecht_RASTtk.CDS.4323 and psimiae_utrecht_RASTtk.CDS.2105 | -
succinyl-CoA:L-arginine N2-succinyltransferase | L-Arginine + Succinyl-CoA => CoA + H+ + N2-Succinyl-L-arginine | cytosol | 2.3.1.109 | psimiae_utrecht_RASTtk.CDS.4302 or psimiae_utrecht_RASTtk.CDS.4301 | -
N2-succinyl-L-arginine iminohydrolase (decarboxylating) | 2 H2O + 2 H+ + N2-Succinyl-L-arginine => CO2 + 2 NH3 + N2-Succinyl-L-ornithine | cytosol | 3.5.3.23, 2.6.1.69 | psimiae_utrecht_RASTtk.CDS.4299 | -
L-Arginine amidinohydrolase | H2O + L-Arginine => Ornithine + Urea | cytosol | 3.5.3.1 | psimiae_utrecht_RASTtk.CDS.1095 | -
Urea-1-carboxylate amidohydrolase | H2O + 3 H+ + Allophanate => 2 CO2 + 2 NH3 | cytosol | 3.5.1.54 | psimiae_utrecht_RASTtk.CDS.4341 and psimiae_utrecht_RASTtk.CDS.1490 and psimiae_utrecht_RASTtk.CDS.4340 and psimiae_utrecht_RASTtk.CDS.1489 | -

Genes: psimiae_utrecht_RASTtk.CDS.2848, psimiae_utrecht_RASTtk.CDS.4303, psimiae_utrecht_RASTtk.CDS.4663, psimiae_utrecht_RASTtk.CDS.5405, psimiae_utrecht_RASTtk.CDS.4470, psimiae_utrecht_RASTtk.CDS.2551, psimiae_utrecht_RASTtk.CDS.3157, psimiae_utrecht_RASTtk.CDS.3717, psimiae_utrecht_RASTtk.CDS.2936, psimiae_utrecht_RASTtk.CDS.1089, psimiae_utrecht_RASTtk.CDS.4851, psimiae_utrecht_RASTtk.CDS.4920, psimiae_utrecht_RASTtk.CDS.3065, psimiae_utrecht_RASTtk.CDS.3148, psimiae_utrecht_RASTtk.CDS.3490, psimiae_utrecht_RASTtk.CDS.2775, psimiae_utrecht_RASTtk.CDS.4353, psimiae_utrecht_RASTtk.CDS.1946, psimiae_utrecht_RASTtk.CDS.794, psimiae_utrecht_RASTtk.CDS.2849, psimiae_utrecht_RASTtk.CDS.4429, psimiae_utrecht_RASTtk.CDS.2164, psimiae_utrecht_RASTtk.CDS.3492, psimiae_utrecht_RASTtk.CDS.5178, psimiae_utrecht_RASTtk.CDS.437, psimiae_utrecht_RASTtk.CDS.5148, psimiae_utrecht_RASTtk.CDS.1598, psimiae_utrecht_RASTtk.CDS.5140, psimiae_utrecht_RASTtk.CDS.4583, psimiae_utrecht_RASTtk.CDS.2313, psimiae_utrecht_RASTtk.CDS.602, psimiae_utrecht_RASTtk.CDS.4002, psimiae_utrecht_RASTtk.CDS.4302, psimiae_utrecht_RASTtk.CDS.4301, psimiae_utrecht_RASTtk.CDS.5524, psimiae_utrecht_RASTtk.CDS.1095, psimiae_utrecht_RASTtk.CDS.2901, psimiae_utrecht_RASTtk.CDS.5308, psimiae_utrecht_RASTtk.CDS.4300, psimiae_utrecht_RASTtk.CDS.5406, psimiae_utrecht_RASTtk.CDS.4323, psimiae_utrecht_RASTtk.CDS.2105, psimiae_utrecht_RASTtk.CDS.4297, psimiae_utrecht_RASTtk.CDS.2214, psimiae_utrecht_RASTtk.CDS.5331, psimiae_utrecht_RASTtk.CDS.3462, psimiae_utrecht_RASTtk.CDS.2916, psimiae_utrecht_RASTtk.CDS.4916, psimiae_utrecht_RASTtk.CDS.5514, psimiae_utrecht_RASTtk.CDS.1182, psimiae_utrecht_RASTtk.CDS.1187, psimiae_utrecht_RASTtk.CDS.4299, psimiae_utrecht_RASTtk.CDS.4903, psimiae_utrecht_RASTtk.CDS.5090, psimiae_utrecht_RASTtk.CDS.4341, psimiae_utrecht_RASTtk.CDS.1490, psimiae_utrecht_RASTtk.CDS.4340, psimiae_utrecht_RASTtk.CDS.1489, psimiae_utrecht_RASTtk.CDS.267, psimiae_utrecht_RASTtk.CDS.1119, psimiae_utrecht_RASTtk.CDS.4430, psimiae_utrecht_RASTtk.CDS.3073, psimiae_utrecht_RASTtk.CDS.3074

Subsystem: Arginine and proline metabolism